KBase model GCF_000331735.1: Thiamine metabolism
Organism: Myxococcus stipitatus DSM 14675
6 reactions and 7 genes.
The model file names no subsystems; reactions are grouped by the subsystem or pathway that their identifiers have in BiGG, VMH, KEGG or MetaCyc, so a group may be only a fragment of its pathway.

- ATP + Toxopyrimidine ⇌ ADP + H+ + 4-Amino-5-phosphomethyl-2-methylpyrimidine in the cytosol. ATP:4-amino-5-hydroxymethyl-2-methylpyrimidine 5-phosphotransferase (EC 2.7.1.49), encoded by MYSTI_RS26260 and MYSTI_RS27630.
- ATP + H+ + 4-Amino-5-phosphomethyl-2-methylpyrimidine ⇌ ADP + 4-Amino-2-methyl-5-diphosphomethylpyrimidine in the cytosol. ATP:4-amino-2-methyl-5-phosphomethylpyrimidine phosphotransferase (EC 2.7.4.7), encoded by MYSTI_RS27630 and MYSTI_RS26260.
- 4-Methyl-5--2-phosphoethyl-thiazole + 4-Amino-2-methyl-5-diphosphomethylpyrimidine ⇌ PPi + Thiamine phosphate in the cytosol. 2-methyl-4-amino-5-hydroxymethylpyrimidine-diphosphate:4-methyl-5-(2-phosphoethyl)-thiazole 2-methyl-4-aminopyridine-5-methenyltransferase (EC 2.5.1.3), encoded by MYSTI_RS27640.
- ATP + H+ + Thiamine phosphate ⇌ ADP + TPP in the cytosol. ATP:thiamin-phosphate phosphotransferase (EC 2.7.4.16), encoded by MYSTI_RS36275.
- Glycine → 3 H+ + Iminoglycine in the cytosol. glycine oxidase (EC 1.4.3.19), encoded by MYSTI_RS18410 and MYSTI_RS24805.
- Pyruvate + H+ + Glyceraldehyde3-phosphate → CO2 + 1-deoxy-D-xylulose5-phosphate in the cytosol. 1-Deoxy-D-xylulose-5-phosphate pyruvate-lyase (carboxylating) (EC 2.2.1.7), encoded by MYSTI_RS25240.

Genes: MYSTI_RS27640, MYSTI_RS26260, MYSTI_RS27630, MYSTI_RS18410, MYSTI_RS24805, MYSTI_RS25240, MYSTI_RS36275